Genome-scale model of Yarrowia lipolytica W29 (yhong075-sketch/iyali26_gem): Tryptophan metabolism
Organism: Yarrowia lipolytica
15 reactions and 14 genes.

reaction | equation | compartment | EC | gene rule | PMID
R516: L-tryptophan:oxygen 2,3-oxidoreductase (decyclizing) | oxygen + L-tryptophan -> N-formyl-L-kynurenine | cytoplasm | 1.13.11.52 | YALI1_F33861g [YALI1F33861g] | -
R563: N-formyl-L-kynurenine amidohydrolase | H2O + N-formyl-L-kynurenine -> formate + L-kynurenine | cytoplasm | 3.5.1.9 | YALI1_E34072g [YALI1E34072g] | -
R498: kynureninase | H2O + L-kynurenine -> L-alanine + anthranilate | cytoplasm | 3.7.1.3 | COBRAProtein44 [YALI1B29867g] | -
R1374: kynurenine aminotransferase | pyruvate + L-kynurenine <-> L-alanine + kynurenic acid + H2O | cytoplasm | - | YALI1_E34072g [YALI1E34072g] | -
R1375: spontaneous kynurenic acid to quinaldic acid | kynurenic acid -> quinaldic acid | cytoplasm | - | - | -
R499: kynurenine 3-monooxygenase | H+_p+1 + NADPH + oxygen + L-kynurenine -> H2O + NADP(+)_C21H28N7O17P3 + 3-hydroxy-L-kynurenine | cytoplasm | 1.14.13.9 | COBRAProtein459 [YALI1D12493g] | -
R41: 3-hydroxy-L-kynurenine hydrolase | H2O + 3-hydroxy-L-kynurenine -> 3-hydroxyanthranilate + L-alanine | cytoplasm | 3.7.1.3 | COBRAProtein44 [YALI1B29867g] | -
R43: 3-hydroxyanthranilate 3,4-dioxygenase | oxygen + 3-hydroxyanthranilate -> H+_p+1 + 2-amino-3-carboxymuconate-6-semialdehyde | cytoplasm | 1.13.11.6 | COBRAProtein46 [YALI1B04309g] | -
R2072: 3-(indol-3-yl)pyruvate carboxy-lyase [(2-indol-3-yl)acetaldehyde-forming] | H+_p+1 + Indolepyruvate -> CO2 + Indole-3-acetaldehyde | cytoplasm | 4.1.1.43, 4.1.1.74 | - | -
R2071: Indole-3-acetaldehyde:NAD+ oxidoreductase | H2O + NAD + Indole-3-acetaldehyde -> NADH + indole-3-acetate | cytoplasm | 1.2.1.3, 1.2.1.5 | YALI1_B02194g [YALI1B02194g] or YALI1_C04093g [YALI1C04093g] or COBRAProtein147 [YALI1E00588g] or YALI1_F31215g [YALI1F31215g] | -
R770: tryptophan transaminase | 2-oxoglutarate + L-tryptophan -> L-glutamate + indole-3-pyruvate + H+_p+1 | cytoplasm | 2.6.1.27, 2.6.1.57 | YALI1_E24922g [YALI1E24922g] | -
R771: tryptophanyl-tRNA synthetase | ATP + L-tryptophan + tRNA(Trp) -> AMP + diphosphate + Trp-tRNA(Trp) | cytoplasm | 6.1.1.2 | YALI1_B12010g [YALI1B12010g] | -
R772: tryptophanyl-tRNA synthetase | ATP + L-tryptophan + tRNA(Trp), mitchondrial -> AMP + diphosphate + Trp-tRNA(Trp) | mitochondria | 6.1.1.2 | YALI1_C25598g [YALI1C25598g] | -
R2073: L-Tryptophan:2-oxoglutarate aminotransferase | 2-oxoglutarate + L-tryptophan -> L-glutamate + Indolepyruvate | cytoplasm | 2.6.1.57 | YALI1_E24922g [YALI1E24922g] | -
R2088: Indole-3-acetamide amidohydrolase | H2O + (Indol-3-yl)acetamide -> ammonium + indole-3-acetate | cytoplasm | 3.5.1.4 | YALI1_E41276g [YALI1E41276g] or YALI1_F21875g [YALI1F21875g] | -

Genes: COBRAProtein44, COBRAProtein46, COBRAProtein459, YALI1_F33861g, YALI1_E34072g, YALI1_E24922g, YALI1_B12010g, YALI1_C25598g, YALI1_B02194g, YALI1_C04093g, COBRAProtein147, YALI1_F31215g, YALI1_E41276g, YALI1_F21875g